One subsystem of AGORA2 Streptococcus pneumoniae GA02254, a genome-scale metabolic model of Streptococcus pneumoniae GA02254, version 2.01: 3 reactions and 4 genes.

reaction | equation | compartment | EC | gene rule | PMID
prephenate dehydrogenase | NAD+ + Prephenate => 3-(4-hydroxyphenyl)pyruvate + CO2 + NADH | cytosol | 1.3.1.12 | 760742.3.1245_15.peg | -
Tyrosine Transaminase | 2-Oxoglutarate + L-tyrosine <=> 3-(4-hydroxyphenyl)pyruvate + L-glutamate | cytosol | 2.6.1.1, 2.6.1.5, 2.6.1.57, 2.6.1.9 | 760742.3.1594_21.peg or 760742.3.93_18.peg | -
PrephenateNADP+ oxidoreductase(decarboxylating) | NADP+ + Prephenate => 3-(4-hydroxyphenyl)pyruvate + CO2 + NADPH | cytosol | 1.3.1.13 | SPAR1_RS09525 | -

Subsystem: Tyrosine metabolism